Metabolic pathways - Pseudomonas fortuita (part 8 of 10)
KEGG pathway pfou01100
Organism: Pseudomonas fortuita (Prokaryotes > Bacteria > other Gammaproteobacteria > Pseudomonas)
Derived from the reference map by orthology, which does not show that the pathway is active here.

Further reactions
  Undecaprenyl-diphospho-N-acetylmuramoyl-L-alanyl-D-glutamyl-meso-2,6-diaminopimeloyl-D-alanyl-D-alanine <=> Undecaprenyl-diphospho-N-acetylmuramoyl-(N-acetylglucosamine)-L-alanyl-D-glutamyl-meso-2,6-diaminopimeloyl-D-alanyl-D-alanine. Undecaprenyl-diphospho-N-acetylmuramoyl-L-alanyl-D-glutamyl-meso-2,6-diaminopimeloyl-D-alanyl-D-alanine + UDP-N-acetyl-alpha-D-glucosamine <=> Undecaprenyl-diphospho-N-acetylmuramoyl-(N-acetylglucosamine)-L-alanyl-D-glutamyl-meso-2,6-diaminopimeloyl-D-alanyl-D-alanine + UDP (R05032, EC 2.4.1.227). Catalysed by UDP-N-acetylglucosamine--N-acetylmuramyl-(pentapeptide) pyrophosphoryl-undecaprenol N-acetylglucosamine transferase: murG (OZ911_23685).
  UDP-glucose <=> D-Glucose 1-phosphate. UDP-glucose + H2O <=> UMP + D-Glucose 1-phosphate (R00287, EC 3.6.1.9). Catalysed by nucleoside triphosphate diphosphatase: mazG.
  Cellobiose <=> D-Glucose. Cellobiose + H2O <=> 2 D-Glucose (R00306, EC 3.2.1.21). Catalysed by beta-glucosidase: bglX.
  Cellodextrin <=> Cellobiose. Cellodextrin + (n-2) H2O <=> (n-2) D-Glucose + Cellobiose (R02887, EC 3.2.1.21). Catalysed by beta-glucosidase: bglX.
  beta-D-Glucoside <=> D-Glucose. beta-D-Glucoside + H2O <=> D-Glucose + ROH (R03527, EC 3.2.1.21). Catalysed by beta-glucosidase: bglX.
  D-Glucuronolactone <=> D-Glucarate. D-Glucuronolactone + NAD+ + 2 H2O <=> D-Glucarate + NADH + H+ (R02957, EC 1.2.1.3). Catalysed by aldehyde dehydrogenase (NAD+): OZ911_17030.
  D-Glucarate <=> 5-Dehydro-4-deoxy-D-glucarate. D-Glucarate <=> 5-Dehydro-4-deoxy-D-glucarate + H2O (R02752, EC 4.2.1.40). Catalysed by glucarate dehydratase: gudD (OZ911_25420).
  5-Dehydro-4-deoxy-D-glucarate <=> 2,5-Dioxopentanoate. 5-Dehydro-4-deoxy-D-glucarate <=> 2,5-Dioxopentanoate + H2O + CO2 (R02279, EC 4.2.1.41). Catalysed by 5-dehydro-4-deoxyglucarate dehydratase: kdgD (OZ911_16170).
  2,5-Dioxopentanoate <=> 2-Oxoglutarate. 2,5-Dioxopentanoate + NAD+ + H2O <=> 2-Oxoglutarate + NADH + H+ (R11768, EC 1.2.1.-). Catalysed by alpha-ketoglutaric semialdehyde dehydrogenase: OZ911_11380.
  D-Glucarate <=> 2-Dehydro-3-deoxy-D-glucarate. D-Glucarate <=> 2-Dehydro-3-deoxy-D-glucarate + H2O (R08056, EC 4.2.1.40). Catalysed by glucarate dehydratase: gudD.
  O-Succinyl-L-homoserine <=> L-Homocysteine. O-Succinyl-L-homoserine + Hydrogen sulfide <=> L-Homocysteine + Succinate (R01288, EC 2.5.1.-). Catalysed by O-succinylhomoserine sulfhydrylase: OZ911_07485.
  Toluate <=> cis-1,2-Dihydroxy-4-methylcyclohexa-3,5-diene-1-carboxylate. Toluate + Oxygen + NADPH + H+ <=> cis-1,2-Dihydroxy-4-methylcyclohexa-3,5-diene-1-carboxylate + NADP+ (R05291, EC 1.14.12.-). Catalysed by benzoate/toluate 1,2-dioxygenase subunit alpha: benA; benzoate/toluate 1,2-dioxygenase subunit beta: benB; benzoate/toluate 1,2-dioxygenase reductase component: benC.
  cis-1,2-Dihydroxy-4-methylcyclohexa-3,5-diene-1-carboxylate <=> 4-Methylcatechol. cis-1,2-Dihydroxy-4-methylcyclohexa-3,5-diene-1-carboxylate + NADP+ <=> 4-Methylcatechol + CO2 + NADPH + H+ (R05293, EC 1.3.1.67). Catalysed by dihydroxycyclohexadiene carboxylate dehydrogenase: OZ911_14925.
  Indole-3-acetaldehyde <=> Indole-3-acetate. Indole-3-acetaldehyde + NAD+ + H2O <=> Indole-3-acetate + NADH + H+ (R02678, EC 1.2.1.3). Catalysed by aldehyde dehydrogenase (NAD+): OZ911_17030.
  (Indol-3-yl)acetamide <=> Indole-3-acetate. (Indol-3-yl)acetamide + H2O <=> Indole-3-acetate + Ammonia (R03096, EC 3.5.1.4). Catalysed by amidase: OZ911_13355, OZ911_14100, OZ911_15225.
  4-Hydroxybenzoyl-CoA <=> 4-Hydroxybenzoate. 4-Hydroxybenzoyl-CoA + H2O <=> 4-Hydroxybenzoate + CoA (R01301, EC 3.1.2.23). Catalysed by 4-hydroxybenzoyl-CoA thioesterase: ybgC (OZ911_22050).
  Phenylacetyl-CoA <=> Phenylacetic acid. Phenylacetyl-CoA + H2O <=> Phenylacetic acid + CoA (R09840, EC 3.1.2.-). Catalysed by acyl-CoA thioesterase: paaI (OZ911_14515).
  3-Oxoadipyl-CoA <=> 3-Oxoadipate. Succinyl-CoA + 3-Oxoadipate <=> Succinate + 3-Oxoadipyl-CoA (R02990, EC 2.8.3.6). Catalysed by 3-oxoadipate CoA-transferase, alpha subunit: OZ911_19035; 3-oxoadipate CoA-transferase, beta subunit: OZ911_19040.
  3,4-Dihydroxyphenylacetaldehyde <=> 3,4-Dihydroxyphenylacetate. 3,4-Dihydroxyphenylacetaldehyde + NAD+ + H2O <=> 3,4-Dihydroxyphenylacetate + NADH + H+ (R03300, EC 1.2.1.39). Catalysed by phenylacetaldehyde dehydrogenase: OZ911_11400, OZ911_15440.
  3-Hydroxyanthranilate <=> Cinnavalininate. 2 3-Hydroxyanthranilate + 4 Oxygen <=> Cinnavalininate + 2 Superoxide + 2 Hydrogen peroxide + 2 H+ (R02670, EC 1.11.1.21, 1.11.1.6). Catalysed by catalase: katE (OZ911_00580), OZ911_02625, OZ911_13080; catalase-peroxidase: katG.
  Nicotinate D-ribonucleotide <=> Nicotinate. Nicotinate D-ribonucleotide + Diphosphate + ADP + Orthophosphate <=> Nicotinate + 5-Phospho-alpha-D-ribose 1-diphosphate + ATP + H2O + H+ (R01724, EC 6.3.4.21). Catalysed by nicotinate phosphoribosyltransferase: pncB (OZ911_26010).
  Nicotinate D-ribonucleotide <=> Deamino-NAD+. Deamino-NAD+ + H2O <=> AMP + Nicotinate D-ribonucleotide (R03004, EC 3.6.1.22, 3.6.1.9). Catalysed by NAD+ diphosphatase: nudC (OZ911_19230); nucleoside triphosphate diphosphatase: mazG.
  Nicotinate D-ribonucleotide <=> Nicotinate D-ribonucleoside. Nicotinate D-ribonucleotide + H2O <=> Nicotinate D-ribonucleoside + Orthophosphate (R03346, EC 3.1.3.5). Catalysed by 5'-nucleotidase: OZ911_17685, OZ911_23065; 5'/3'-nucleotidase: surE.
  NAD+ <=> NADP+. ATP + NAD+ <=> ADP + NADP+ (R00104, EC 2.7.1.23). Catalysed by NAD+ kinase: OZ911_07550.
  NAD+ <=> NADP+. NADPH + NAD+ <=> NADP+ + NADH (R00112, EC 1.6.1.1). Catalysed by NAD(P) transhydrogenase: sthA (OZ911_08150).
  NAD+ <=> Nicotinamide. NAD+ + Histone N6-acetyl-L-lysine + H2O <=> Nicotinamide + Histone-L-lysine + O-Acetyl-ADP-ribose + H+ (R10633, EC 2.3.1.286). Catalysed by NAD-dependent protein deacetylase/lipoamidase: OZ911_16445.
  NAD+ <=> Nicotinamide. NAD+ + Protein N6-acetyl-L-lysine + H2O <=> Nicotinamide + Protein lysine + O-Acetyl-ADP-ribose + H+ (R10634, EC 2.3.1.286). Catalysed by NAD-dependent protein deacetylase/lipoamidase: OZ911_16445.
  NAD+ <=> NADP+. NADPH + NAD+ + H+ <=> NADP+ + NADH + H+ (R13176, EC 7.1.1.1). Catalysed by proton-translocating NAD(P)+ transhydrogenase subunit alpha: OZ911_00790, OZ911_00795; proton-translocating NAD(P)+ transhydrogenase subunit beta: OZ911_00785.
  dGDP <=> dGTP. dGTP + Pyruvate <=> dGDP + Phosphoenolpyruvate (R01858, EC 2.7.1.40). Catalysed by pyruvate kinase: pyk.
  dGDP <=> dGMP. ATP + dGMP <=> ADP + dGDP (R02090, EC 2.7.4.8). Catalysed by guanylate kinase: gmk.
  dCDP <=> dCMP. ATP + dCMP <=> ADP + dCDP (R01665, EC 2.7.4.25). Catalysed by CMP/dCMP kinase: cmk.
  4-Methyl-2-oxopentanoate <=> L-Leucine. L-Leucine + H2O + NAD+ <=> 4-Methyl-2-oxopentanoate + Ammonia + NADH + H+ (R01088, EC 1.4.1.9). Catalysed by leucine dehydrogenase: OZ911_24200.
  Links Enzyme N6-(lipoyl)lysine + 4-Methyl-2-oxopentanoate and [Dihydrolipoyllysine-residue (2-methylpropanoyl)transferase] S-(3-methylbutanoyl)dihydrolipoyllysine. 4-Methyl-2-oxopentanoate + Enzyme N6-(lipoyl)lysine <=> [Dihydrolipoyllysine-residue (2-methylpropanoyl)transferase] S-(3-methylbutanoyl)dihydrolipoyllysine + CO2 (R01702, EC 1.2.4.4). Catalysed by 2-oxoisovalerate dehydrogenase E1 component subunit alpha: OZ911_21040; 2-oxoisovalerate dehydrogenase E1 component subunit beta: OZ911_21045.
  GDP-mannose <=> GDP-D-mannuronate. GDP-mannose + H2O + 2 NAD+ <=> GDP-D-mannuronate + 2 NADH + 2 H+ (R00880, EC 1.1.1.132). Catalysed by GDP-mannose 6-dehydrogenase: OZ911_23940.
  GDP-D-mannuronate <=> (beta-D-Mannuronate)n. GDP-D-mannuronate + (beta-D-Mannuronate)n <=> (beta-D-Mannuronate)n + GDP (R08692, EC 2.4.1.33). Catalysed by mannuronan synthase: OZ911_23945; mannuronan synthase: OZ911_23950.
  (beta-D-Mannuronate)n <=> (Alginate)n (R08693, EC 5.1.3.37). Catalysed by mannuronan 5-epimerase: algG (OZ911_23965).
  (Alginate)n <=> Oligouronide with 4-deoxy-alpha-L-erythro-hex-4-enopyranuronosyl group (R03706, EC 4.2.2.3). Catalysed by poly(beta-D-mannuronate) lyase: OZ911_23975.
  L-Alanine <=> D-Alanine (R00401, EC 5.1.1.1). Catalysed by alanine racemase: alr (OZ911_28130).
  (1R,6S)-1,6-Dihydroxycyclohexa-2,4-diene-1-carboxylate <=> Benzoate. Benzoate + NADPH + H+ + Oxygen <=> (1R,6S)-1,6-Dihydroxycyclohexa-2,4-diene-1-carboxylate + NADP+ (R05622, EC 1.14.12.10). Catalysed by benzoate/toluate 1,2-dioxygenase subunit alpha: benA; benzoate/toluate 1,2-dioxygenase subunit beta: benB; benzoate/toluate 1,2-dioxygenase reductase component: benC.
  Formate <=> CO2. Formate + NAD+ <=> H+ + CO2 + NADH (R00519, EC 1.17.1.9). Catalysed by formate dehydrogenase major subunit: fdnG (OZ911_02670), fdhF (OZ911_09130); formate dehydrogenase iron-sulfur subunit: fdxH (OZ911_02675), OZ911_09125; formate dehydrogenase subunit delta: OZ911_09135; formate dehydrogenase subunit gamma: OZ911_02680, OZ911_09120.
  L-Citrulline <=> L-Arginine. L-Arginine + H2O <=> L-Citrulline + Ammonia (R00552, EC 3.5.3.6). Catalysed by arginine deiminase: arcA (OZ911_04910).
  4-Guanidinobutanamide <=> 4-Guanidinobutanoate. 4-Guanidinobutanamide + H2O <=> 4-Guanidinobutanoate + Ammonia (R03180, EC 3.5.1.4). Catalysed by amidase: OZ911_13355, OZ911_14100, OZ911_15225.
  4-Guanidinobutanoate <=> 4-Aminobutanoate. 4-Guanidinobutanoate + H2O <=> 4-Aminobutanoate + Urea (R01990, EC 3.5.3.7). Catalysed by guanidinobutyrase: speB (OZ911_21385).
  L-Arginine <=> D-Arginine (R00567, EC 5.1.1.10). Catalysed by amino-acid racemase: alr.
  5-Guanidino-2-oxopentanoate <=> 4-Guanidinobutanal. 5-Guanidino-2-oxopentanoate <=> 4-Guanidinobutanal + CO2 (R03178, EC 4.1.1.75). Catalysed by 5-guanidino-2-oxopentanoate decarboxylase: OZ911_17045.
  4-Guanidinobutanal <=> 4-Guanidinobutanoate. 4-Guanidinobutanal + NAD+ + H2O <=> 4-Guanidinobutanoate + NADH + H+ (R03177, EC 1.2.1.54). Catalysed by 4-guanidinobutyraldehyde dehydrogenase / NAD-dependent aldehyde dehydrogenase: OZ911_28175.
  L-Arginine <=> 5-Guanidino-2-oxopentanoate. L-Arginine + Pyruvate <=> 5-Guanidino-2-oxopentanoate + L-Alanine (R08197, EC 2.6.1.84). Catalysed by arginine:pyruvate transaminase: OZ911_17035.
  Indole <=> L-Tryptophan. L-Serine + Indole <=> L-Tryptophan + H2O (R00674, EC 4.2.1.20). Catalysed by tryptophan synthase alpha chain: trpA; tryptophan synthase beta chain: trpB.
  3-Dehydroshikimate <=> Shikimate. Shikimate + PQQ <=> 3-Dehydroshikimate + PQQH2 (R02415, EC 1.1.5.8). Catalysed by quinate dehydrogenase (quinone): OZ911_16005.
  3-Dehydroshikimate <=> Shikimate. Shikimate + NAD+ <=> 3-Dehydroshikimate + NADH + H+ (R06847, EC 1.1.1.24). Catalysed by quinate/shikimate dehydrogenase (NAD+): OZ911_10180.
  Pyridoxal phosphate <=> Pyridoxamine phosphate. Pyridoxamine phosphate + H2O + Oxygen <=> Pyridoxal phosphate + Ammonia + Hydrogen peroxide (R00277, EC 1.4.3.5). Catalysed by pyridoxamine 5'-phosphate oxidase: pdxH.
  Pyridoxamine phosphate <=> Pyridoxamine. ATP + Pyridoxamine <=> ADP + Pyridoxamine phosphate (R02493, EC 2.7.1.35). Catalysed by pyridoxine kinase: pdxY.
  D-Glucono-1,5-lactone <=> D-Glucose. D-Glucose + Ubiquinone <=> D-Glucono-1,5-lactone + Ubiquinol (R06620, EC 1.1.5.2). Catalysed by quinoprotein glucose dehydrogenase: OZ911_22905.
  D-Gluconic acid <=> 6-Phospho-D-gluconate. ATP + D-Gluconic acid <=> ADP + 6-Phospho-D-gluconate (R01737, EC 2.7.1.12). Catalysed by gluconokinase: OZ911_13605.
  O-Phospho-L-serine <=> L-Cysteine. O-Phospho-L-serine + Hydrogen sulfide <=> L-Cysteine + Orthophosphate (R07274, EC 2.5.1.47). Catalysed by cysteine synthase: cysK.
  Thiamine <=> 5-(2-Hydroxyethyl)-4-methylthiazole + 4-Amino-5-hydroxymethyl-2-methylpyrimidine. Thiamine + H2O <=> 4-Amino-5-hydroxymethyl-2-methylpyrimidine + 5-(2-Hydroxyethyl)-4-methylthiazole + H+ (R02133, EC 3.5.99.2). Catalysed by thiaminase (transcriptional activator TenA): tenA (OZ911_14810).
  4-Amino-5-aminomethyl-2-methylpyrimidine <=> 4-Amino-5-hydroxymethyl-2-methylpyrimidine. 4-Amino-5-aminomethyl-2-methylpyrimidine + H2O <=> 4-Amino-5-hydroxymethyl-2-methylpyrimidine + Ammonia (R09993, EC 3.5.99.2). Catalysed by thiaminase (transcriptional activator TenA): tenA.
  Tryptamine <=> Indole-3-acetaldehyde. Tryptamine + H2O + Oxygen <=> Indole-3-acetaldehyde + Ammonia + Hydrogen peroxide (R02173, EC 1.4.3.4). Catalysed by monoamine oxidase: OZ911_17745, OZ911_26570.
  Androstenedione <=> Androsta-1,4-diene-3,17-dione. Androstenedione + Acceptor <=> Androsta-1,4-diene-3,17-dione + Reduced acceptor (R09884, EC 1.3.99.4). Catalysed by 3-oxosteroid 1-dehydrogenase: OZ911_14110.
  Androsta-1,4-diene-3,17-dione <=> 9alpha-Hydroxyandrosta-1,4-diene-3,17-dione. Androsta-1,4-diene-3,17-dione + 2 Reduced ferredoxin + 2 H+ + Oxygen <=> 9alpha-Hydroxyandrosta-1,4-diene-3,17-dione + 2 Oxidized ferredoxin + H2O (R09860, EC 1.14.15.30). Catalysed by 3-ketosteroid 9alpha-monooxygenase subunit A: OZ911_14335; 3-ketosteroid 9alpha-monooxygenase subunit B: OZ911_14120.
  3-Hydroxy-9,10-secoandrosta-1,3,5(10)-triene-9,17-dione <=> 3,4-Dihydroxy-9,10-secoandrosta-1,3,5(10)-triene-9,17-dione. 3-Hydroxy-9,10-secoandrosta-1,3,5(10)-triene-9,17-dione + Reduced FMN + Oxygen <=> 3,4-Dihydroxy-9,10-secoandrosta-1,3,5(10)-triene-9,17-dione + FMN + H2O (R09819, EC 1.14.14.12). Catalysed by 3-hydroxy-9,10-secoandrosta-1,3,5(10)-triene-9,17-dione monooxygenase: OZ911_14105; 3-hydroxy-9,10-secoandrosta-1,3,5(10)-triene-9,17-dione monooxygenase reductase component: OZ911_14090, OZ911_16780.
  3,4-Dihydroxy-9,10-secoandrosta-1,3,5(10)-triene-9,17-dione <=> 3-Hydroxy-5,9,17-trioxo-4,5:9,10-disecoandrosta-1(10),2-dien-4-oate. 3,4-Dihydroxy-9,10-secoandrosta-1,3,5(10)-triene-9,17-dione + Oxygen <=> 3-Hydroxy-5,9,17-trioxo-4,5:9,10-disecoandrosta-1(10),2-dien-4-oate (R04597, EC 1.13.11.25). Catalysed by 3,4-dihydroxy-9,10-secoandrosta-1,3,5(10)-triene-9,17-dione 4,5-dioxygenase: OZ911_14245.
  3-Hydroxy-5,9,17-trioxo-4,5:9,10-disecoandrosta-1(10),2-dien-4-oate <=> 3-[(3aS,4S,7aS)-7a-Methyl-1,5-dioxo-octahydro-1H-inden-4-yl]propanoate. 3-Hydroxy-5,9,17-trioxo-4,5:9,10-disecoandrosta-1(10),2-dien-4-oate + H2O <=> 3-[(3aS,4S,7aS)-7a-Methyl-1,5-dioxo-octahydro-1H-inden-4-yl]propanoate + (2Z,4Z)-2-Hydroxyhexa-2,4-dienoate (R09883, EC 3.7.1.17). Catalysed by 4,5:9,10-diseco-3-hydroxy-5,9,17-trioxoandrosta-1(10),2-diene-4-oate hydrolase: OZ911_14190.
  3-[(3aS,4S,7aS)-7a-Methyl-1,5-dioxo-octahydro-1H-inden-4-yl]propanoate <=> 3-[(3aS,4S,7aS)-7a-Methyl-1,5-dioxo-octahydro-1H-inden-4-yl]propanoyl-CoA. ATP + 3-[(3aS,4S,7aS)-7a-Methyl-1,5-dioxo-octahydro-1H-inden-4-yl]propanoate + CoA <=> AMP + Diphosphate + 3-[(3aS,4S,7aS)-7a-Methyl-1,5-dioxo-octahydro-1H-inden-4-yl]propanoyl-CoA (R10769, EC 6.2.1.41). Catalysed by HIP---CoA ligase: OZ911_14125.
  Thymine <=> Thymidine. Thymidine + Orthophosphate <=> Thymine + 2-Deoxy-D-ribose 1-phosphate (R01570, EC 2.4.2.2). Catalysed by purine/pyrimidine-nucleoside phosphorylase: OZ911_20250.
  dTTP <=> dTMP. dTTP + H2O <=> dTMP + Diphosphate (R11323, EC 3.6.1.9, 3.6.1.-). Catalysed by nucleoside triphosphate diphosphatase: mazG; nucleoside triphosphate pyrophosphatase: OZ911_04615.
  dTMP <=> Thymine. dTMP + H2O <=> Thymine + 2-Deoxy-D-ribose 1-phosphate (R12956, EC 3.2.2.10). Catalysed by pyrimidine/purine-5'-nucleotide nucleosidase: ppnN.
  Thymidine <=> dTMP. dTMP + H2O <=> Thymidine + Orthophosphate (R01569, EC 3.1.3.5). Catalysed by 5'-nucleotidase: OZ911_17685, OZ911_23065; 5'/3'-nucleotidase: surE.
  7,8-Diaminononanoate <=> 8-Amino-7-(carboxyamino)nonanoate. 7,8-Diaminononanoate + CO2 <=> 8-Amino-7-(carboxyamino)nonanoate (R12933, EC 6.3.3.3). Catalysed by dethiobiotin synthetase: bioD.
  3-Hydroxypimeloyl-CoA <=> 3-Oxopimeloyl-CoA. 3-Hydroxypimeloyl-CoA + NAD+ <=> 3-Oxopimeloyl-CoA + NADH + H+ (R05305, EC 1.1.1.35). Catalysed by 3-hydroxyacyl-CoA dehydrogenase / enoyl-CoA hydratase / 3-hydroxybutyryl-CoA epimerase / enoyl-CoA isomerase: fadB; 3-hydroxyacyl-CoA dehydrogenase: OZ911_09450.
  3-Oxopimeloyl-CoA <=> Glutaryl-CoA. 3-Oxopimeloyl-CoA + CoA <=> Glutaryl-CoA + Acetyl-CoA (R05586, EC 2.3.1.16). Catalysed by acetyl-CoA acyltransferase: fadA, OZ911_09445, OZ911_14285, OZ911_14305.
  Biotin <=> Biotinyl-5'-AMP. ATP + Biotin <=> Diphosphate + Biotinyl-5'-AMP (R01074, EC 6.3.4.15). Catalysed by BirA family transcriptional regulator, biotin operon repressor / biotin---[acetyl-CoA-carboxylase] ligase: birA (OZ911_02385).
  Biotinyl-5'-AMP <=> Holo-[carboxylase]. Biotinyl-5'-AMP + Apo-[carboxylase] <=> AMP + Holo-[carboxylase] (R05145, EC 6.3.4.15). Catalysed by BirA family transcriptional regulator, biotin operon repressor / biotin---[acetyl-CoA-carboxylase] ligase: birA.
  (S)-Allantoin <=> (R)(-)-Allantoin (R03925, EC 5.1.99.3). Catalysed by allantoin racemase: OZ911_20560.
  (S)-Ureidoglycine <=> (S)-Ureidoglycolate. (S)-Ureidoglycine + H2O <=> (S)-Ureidoglycolate + Ammonia (R05554, EC 3.5.3.26). Catalysed by (S)-ureidoglycine aminohydrolase: OZ911_15805.
  (S)-Ureidoglycolate <=> Urea. (S)-Ureidoglycolate <=> Glyoxylate + Urea (R00776, EC 4.3.2.3). Catalysed by ureidoglycolate lyase: OZ911_20445.
  Urea <=> HCO3-. Urea + 2 H2O <=> HCO3- + 2 Ammonia (R13420, EC 3.5.1.5). Catalysed by urease subunit alpha: ureC (OZ911_12880); urease subunit beta: OZ911_12875; urease subunit gamma: OZ911_12870.
  HCO3- <=> CO2. HCO3- + H+ <=> CO2 + H2O (R10092, EC 4.2.1.1). Catalysed by carbonic anhydrase: OZ911_00470, OZ911_08895; carbonic anhydrase: OZ911_13810.
  alpha-Maltose 1-phosphate <=> Amylose. alpha-Maltose 1-phosphate + Amylose(n) <=> Orthophosphate + Amylose(n+2) (R09994, EC 2.4.99.16). Catalysed by starch synthase (maltosyl-transferring): OZ911_19380.
  Starch <=> Dextrin. Starch <=> Dextrin + Maltose (R02112, EC 3.2.1.1). Catalysed by maltose alpha-D-glucosyltransferase / alpha-amylase: treS (OZ911_19375).
  Maltodextrin <=> Maltose. Maltodextrin + H2O <=> Maltose (R11262, EC 3.2.1.1). Catalysed by maltose alpha-D-glucosyltransferase / alpha-amylase: treS.
  Maltose <=> alpha,alpha-Trehalose (R01557, EC 5.4.99.16). Catalysed by maltose alpha-D-glucosyltransferase / alpha-amylase: treS.
  Maltose <=> D-Glucose. Amylose + n D-Glucose <=> n Maltose (R05196, EC 2.4.1.25). Catalysed by 4-alpha-glucanotransferase: malQ.
  Tetrahydrobiopterin <=> 4a-Hydroxytetrahydrobiopterin. L-Phenylalanine + Tetrahydrobiopterin + Oxygen <=> L-Tyrosine + 4a-Hydroxytetrahydrobiopterin (R07211, EC 1.14.16.1). Catalysed by phenylalanine-4-hydroxylase: phhA.
  4a-Hydroxytetrahydrobiopterin <=> Dihydrobiopterin. 4a-Hydroxytetrahydrobiopterin <=> Dihydrobiopterin + H2O (R04734, EC 4.2.1.96). Catalysed by 4a-hydroxytetrahydrobiopterin dehydratase: OZ911_21220.
  Tetrahydrobiopterin <=> 7,8-Dihydrobiopterin. Tetrahydrobiopterin + NADP+ <=> 7,8-Dihydrobiopterin + NADPH + H+ (R11765, EC 1.5.1.3). Catalysed by dihydrofolate reductase: OZ911_27300.
  L-Ornithine <=> L-Proline. L-Ornithine <=> L-Proline + Ammonia (R00671, EC 4.3.1.12). Catalysed by ornithine cyclodeaminase: OZ911_15825.
  O-Acetyl-L-serine <=> S-Sulfo-L-cysteine. O-Acetyl-L-serine + Thiosulfate <=> S-Sulfo-L-cysteine + Acetate (R03132, EC 2.5.1.144). Catalysed by S-sulfo-L-cysteine synthase (O-acetyl-L-serine-dependent): cysM (OZ911_05890).
  Naringenin <=> Naringenin 7-O-beta-D-glucoside. Naringenin 7-O-beta-D-glucoside + H2O <=> Naringenin + beta-D-Glucose (R13081, EC 3.2.1.21). Catalysed by beta-glucosidase: bglX.
  Tyramine <=> 4-Hydroxyphenylacetaldehyde. Tyramine + H2O + Oxygen <=> 4-Hydroxyphenylacetaldehyde + Ammonia + Hydrogen peroxide (R02382, EC 1.4.3.4). Catalysed by monoamine oxidase: OZ911_17745, OZ911_26570.
  (2S)-3-Sulfolactaldehyde <=> (S)-3-Sulfolactate. (2S)-3-Sulfolactaldehyde + NAD+ + H2O <=> (S)-3-Sulfolactate + NADH + H+ (R11677, EC 1.2.1.97). Catalysed by 3-sulfolactaldehyde dehydrogenase: OZ911_11895.
  (S)-4-Hydroxymandelonitrile <=> Dhurrin. Dhurrin + H2O <=> (S)-4-Hydroxymandelonitrile + beta-D-Glucose (R10035, EC 3.2.1.21). Catalysed by beta-glucosidase: bglX.
  Galactosylceramide <=> Sulfatide. Sulfatide + H2O <=> Galactosylceramide + Sulfate (R04856, EC 3.1.6.1). Catalysed by arylsulfatase: OZ911_12700, OZ911_17700.
  Reduced FMN <=> FMN. Reduced FMN + NADP+ <=> FMN + NADPH + H+ (R05706, EC 1.5.1.38). Catalysed by FMN reductase: ssuE, msuE.
  Reduced FMN <=> Dimethylbenzimidazole. Reduced FMN + Oxygen <=> Dimethylbenzimidazole + D-Erythrose 4-phosphate + H2O (R09083, EC 1.13.11.79). Catalysed by 5,6-dimethylbenzimidazole synthase: bluB (OZ911_05980).
  Reduced FMN <=> Prenylated FMNH2. Dimethylallyl phosphate + Reduced FMN <=> Prenylated FMNH2 + Orthophosphate (R11225, EC 2.5.1.129). Catalysed by flavin prenyltransferase: ubiX.
  Methylamine <=> Formaldehyde. Methylamine + H2O + 2 Amicyanin <=> Formaldehyde + Ammonia + 2 Reduced amicyanin + 2 H+ (R00606, EC 1.4.9.1). Catalysed by quinohemoprotein amine dehydrogenase: peaA (OZ911_15435).
  Formaldehyde <=> Formate. Formaldehyde + NAD+ + H2O <=> Formate + NADH + H+ (R00604, EC 1.2.1.46). Catalysed by glutathione-independent formaldehyde dehydrogenase: fdhA (OZ911_01750), OZ911_12165.
  S-(Hydroxymethyl)glutathione <=> S-Formylglutathione. S-(Hydroxymethyl)glutathione + NAD+ <=> S-Formylglutathione + NADH + H+ (R06983, EC 1.1.1.284). Catalysed by S-(hydroxymethyl)glutathione dehydrogenase / alcohol dehydrogenase: OZ911_05710.
  S-Formylglutathione <=> Formate. S-Formylglutathione + H2O <=> Formate + Glutathione (R00527, EC 3.1.2.12). Catalysed by S-formylglutathione hydrolase: fghA (OZ911_05715).
  Methylamine <=> N-Methyl-L-glutamate. Methylamine + L-Glutamate <=> Ammonia + N-Methyl-L-glutamate (R01586, EC 2.1.1.21). Catalysed by methylamine---glutamate N-methyltransferase subunit A: OZ911_16855; methylamine---glutamate N-methyltransferase subunit B: OZ911_16850; methylamine---glutamate N-methyltransferase subunit C: OZ911_16845.
  Trimethylamine <=> Trimethylamine N-oxide. Trimethylamine + NADPH + H+ + Oxygen <=> Trimethylamine N-oxide + NADP+ + H2O (R05623, EC 1.14.13.148). Catalysed by trimethylamine monooxygenase: OZ911_16760.
  D-Galacturonate <=> D-Galactaro-1,5-lactone. D-Galacturonate + NAD+ <=> D-Galactaro-1,5-lactone + NADH + H+ (R10841, EC 1.1.1.203). Catalysed by uronate dehydrogenase: OZ911_17185, OZ911_19000, OZ911_22285.
  Molybdoenzyme molybdenum cofactor <=> Guanylyl molybdenum cofactor. Molybdoenzyme molybdenum cofactor + GTP <=> Guanylyl molybdenum cofactor + Diphosphate (R11581, EC 2.7.7.77). Catalysed by molybdenum cofactor guanylyltransferase: mobA (OZ911_15410).
  Molybdoenzyme molybdenum cofactor <=> Cytidylyl molybdenum cofactor. Molybdoenzyme molybdenum cofactor + CTP <=> Cytidylyl molybdenum cofactor + Diphosphate (R11582, EC 2.7.7.76). Catalysed by molybdenum cofactor cytidylyltransferase: OZ911_20185.
  Dopamine <=> 3,4-Dihydroxyphenylacetaldehyde. Dopamine + H2O + Oxygen <=> 3,4-Dihydroxyphenylacetaldehyde + Ammonia + Hydrogen peroxide (R04300, EC 1.4.3.4). Catalysed by monoamine oxidase: OZ911_17745, OZ911_26570.
  3-Methoxytyramine <=> 3-Methoxy-4-hydroxyphenylacetaldehyde. 3-Methoxytyramine + H2O + Oxygen <=> 3-Methoxy-4-hydroxyphenylacetaldehyde + Hydrogen peroxide + Ammonia (R04890, EC 1.4.3.4). Catalysed by monoamine oxidase: OZ911_17745, OZ911_26570.
  5-Oxoproline <=> L-Glutamate. ATP + 5-Oxoproline + 2 H2O <=> ADP + Orthophosphate + L-Glutamate (R00251, EC 3.5.2.9). Catalysed by 5-oxoprolinase (ATP-hydrolysing) subunit A: OZ911_13245, OZ911_21655; 5-oxoprolinase (ATP-hydrolysing) subunit B: pxpB (OZ911_21650); 5-oxoprolinase (ATP-hydrolysing) subunit C: OZ911_21645.
  Propanoate <=> Propanoyl-CoA. ATP + Propanoate + CoA <=> AMP + Diphosphate + Propanoyl-CoA (R00925, EC 6.2.1.1, 6.2.1.17). Catalysed by acetyl-CoA synthetase: OZ911_09275, acs; propionyl-CoA synthetase: OZ911_09915.
  myo-Inositol 4-phosphate <=> myo-Inositol. myo-Inositol 4-phosphate + H2O <=> myo-Inositol + Orthophosphate (R01186, EC 3.1.3.25). Catalysed by myo-inositol-1(or 4)-monophosphatase: suhB.
  Agmatine <=> N-Carbamoylputrescine. Agmatine + H2O <=> N-Carbamoylputrescine + Ammonia (R01416, EC 3.5.3.12). Catalysed by agmatine deiminase: aguA (OZ911_01420), OZ911_24310, OZ911_24325.
  N-Carbamoylputrescine <=> Putrescine. N-Carbamoylputrescine + H2O <=> Putrescine + CO2 + Ammonia (R01152, EC 3.5.1.53). Catalysed by N-carbamoylputrescine amidase: aguB (OZ911_24315).
  4-Aminobutyraldehyde <=> 4-Aminobutanoate. 4-Aminobutyraldehyde + NADP+ + H2O <=> 4-Aminobutanoate + NADPH + H+ (R01986, EC 1.2.1.3). Catalysed by aldehyde dehydrogenase (NAD+): OZ911_17030.
  4-Aminobutyraldehyde <=> 4-Aminobutanoate. 4-Aminobutyraldehyde + NAD+ + H2O <=> 4-Aminobutanoate + NADH + H+ (R02549, EC 1.2.1.19, 1.2.1.3, 1.2.1.-). Catalysed by aldehyde dehydrogenase (NAD+): OZ911_17030; aminobutyraldehyde dehydrogenase: OZ911_05330; 4-guanidinobutyraldehyde dehydrogenase / NAD-dependent aldehyde dehydrogenase: OZ911_28175.
  Putrescine <=> 4-Aminobutyraldehyde. Putrescine + Pyruvate <=> 4-Aminobutyraldehyde + L-Alanine (R08714, EC 2.6.1.113). Catalysed by putrescine---pyruvate transaminase: OZ911_10855, OZ911_27690.
  Carboxyspermidine <=> Spermidine. Carboxyspermidine <=> Spermidine + CO2 (R09081, EC 4.1.1.96). Catalysed by carboxynorspermidine decarboxylase: OZ911_13340.
  L-Noradrenaline <=> 3,4-Dihydroxymandelaldehyde. L-Noradrenaline + H2O + Oxygen <=> 3,4-Dihydroxymandelaldehyde + Ammonia + Hydrogen peroxide (R02532, EC 1.4.3.4). Catalysed by monoamine oxidase: OZ911_17745, OZ911_26570.
  3,4-Dihydroxymandelaldehyde <=> L-Adrenaline. L-Adrenaline + H2O + Oxygen <=> 3,4-Dihydroxymandelaldehyde + Methylamine + Hydrogen peroxide (R02919, EC 1.4.3.4). Catalysed by monoamine oxidase: OZ911_17745, OZ911_26570.
  L-Metanephrine <=> 3-Methoxy-4-hydroxyphenylglycolaldehyde. L-Metanephrine + H2O + Oxygen <=> 3-Methoxy-4-hydroxyphenylglycolaldehyde + Hydrogen peroxide + Methylamine (R04894, EC 1.4.3.4). Catalysed by monoamine oxidase: OZ911_17745, OZ911_26570.
  3,4-Dihydroxymandelaldehyde <=> 3,4-Dihydroxyphenylethyleneglycol. 3,4-Dihydroxyphenylethyleneglycol + NAD+ <=> 3,4-Dihydroxymandelaldehyde + NADH + H+ (R04880, EC 1.1.1.1). Catalysed by S-(hydroxymethyl)glutathione dehydrogenase / alcohol dehydrogenase: OZ911_05710; alcohol dehydrogenase, propanol-preferring: adhP.
  L-Normetanephrine <=> 3-Methoxy-4-hydroxyphenylglycolaldehyde. L-Normetanephrine + H2O + Oxygen <=> 3-Methoxy-4-hydroxyphenylglycolaldehyde + Ammonia + Hydrogen peroxide (R04893, EC 1.4.3.4). Catalysed by monoamine oxidase: OZ911_17745, OZ911_26570.
  Creatine <=> Sarcosine. Creatine + H2O <=> Sarcosine + Urea (R01566, EC 3.5.3.3). Catalysed by creatinase: OZ911_12755, OZ911_16915.
  Creatinine <=> Creatine. Creatinine + H2O <=> Creatine (R01884, EC 3.5.2.10). Catalysed by creatinine amidohydrolase: OZ911_12725.
  Creatinine <=> N-Methylhydantoin. Creatinine + H2O <=> N-Methylhydantoin + Ammonia (R02922, EC 3.5.4.21). Catalysed by cytosine/creatinine deaminase: OZ911_08880, codA.
  N-Methylhydantoin <=> N-Carbamoylsarcosine. ATP + N-Methylhydantoin + 2 H2O <=> ADP + Orthophosphate + N-Carbamoylsarcosine (R03187, EC 3.5.2.14). Catalysed by N-methylhydantoinase A: OZ911_17200; N-methylhydantoinase B: OZ911_17195.
  L-Glutamate 5-semialdehyde <=> L-Glutamate. L-Glutamate 5-semialdehyde + NAD+ + H2O <=> L-Glutamate + NADH + H+ (R00245, EC 1.2.1.88). Catalysed by RHH-type transcriptional regulator, proline utilization regulon repressor / proline dehydrogenase / delta 1-pyrroline-5-carboxylate dehydrogenase: putA.
  3'-Phosphoadenylyl sulfate <=> Adenylyl sulfate. 3'-Phosphoadenylyl sulfate + H2O <=> Adenylyl sulfate + Orthophosphate (R00508, EC 3.1.3.7). Catalysed by 3'(2'), 5'-bisphosphate nucleotidase: cysQ (OZ911_01395).
  Parapyruvate <=> Pyruvate. Parapyruvate <=> 2 Pyruvate (R00008, EC 4.1.3.17). Catalysed by 4-hydroxy-4-methyl-2-oxoglutarate aldolase: OZ911_17855, OZ911_18520.
  sn-Glycerol 3-phosphate <=> Glycerone phosphate. sn-Glycerol 3-phosphate + NAD+ <=> Glycerone phosphate + NADH + H+ (R00842, EC 1.1.1.94). Catalysed by glycerol-3-phosphate dehydrogenase (NAD(P)+): OZ911_19885.
  sn-Glycerol 3-phosphate <=> Glycerone phosphate. sn-Glycerol 3-phosphate + NADP+ <=> Glycerone phosphate + NADPH + H+ (R00844, EC 1.1.1.94). Catalysed by glycerol-3-phosphate dehydrogenase (NAD(P)+): OZ911_19885.
  sn-Glycerol 3-phosphate <=> Glycerol. ATP + Glycerol <=> ADP + sn-Glycerol 3-phosphate (R00847, EC 2.7.1.30). Catalysed by glycerol kinase: glpK (OZ911_22785).
  sn-Glycerol 3-phosphate <=> Glycerone phosphate. sn-Glycerol 3-phosphate + FAD <=> Glycerone phosphate + FADH2 (R00848, EC 1.1.5.3). Catalysed by glycerol-3-phosphate dehydrogenase: glpD (OZ911_22795).
  sn-Glycerol 3-phosphate <=> 1-Acyl-sn-glycerol 3-phosphate. Acyl phosphate + sn-Glycerol 3-phosphate <=> 1-Acyl-sn-glycerol 3-phosphate + Orthophosphate (R12241, EC 2.3.1.275). Catalysed by acyl phosphate:glycerol-3-phosphate acyltransferase: plsY (OZ911_02145).
  1,2-Diacyl-sn-glycerol <=> Phosphatidate. ATP + 1,2-Diacyl-sn-glycerol <=> ADP + Phosphatidate (R02240, EC 2.7.1.107). Catalysed by diacylglycerol kinase (ATP): OZ911_05805.
  3-(Methylthio)propanoate <=> 1,2-Dihydroxy-5-(methylthio)pent-1-en-3-one. 1,2-Dihydroxy-5-(methylthio)pent-1-en-3-one + Oxygen <=> 3-(Methylthio)propanoate + Formate + CO (R07363, EC 1.13.11.53). Catalysed by 1,2-dihydroxy-3-keto-5-methylthiopentene dioxygenase: OZ911_06750.
  Ethanolamine <=> Acetaldehyde. Ethanolamine <=> Acetaldehyde + Ammonia (R00749, EC 4.3.1.7). Catalysed by ethanolamine ammonia-lyase large subunit: OZ911_02940; ethanolamine ammonia-lyase small subunit: eutC (OZ911_02935).
  CDP-diacylglycerol <=> Phosphatidylglycerophosphate. CDP-diacylglycerol + sn-Glycerol 3-phosphate <=> CMP + Phosphatidylglycerophosphate (R01801, EC 2.7.8.5). Catalysed by CDP-diacylglycerol---glycerol-3-phosphate 3-phosphatidyltransferase: pgsA (OZ911_19520).
  Phosphatidylglycerophosphate <=> Phosphatidylglycerol. Phosphatidylglycerophosphate + H2O <=> Phosphatidylglycerol + Orthophosphate (R02029, EC 3.1.3.27). Catalysed by phosphatidylglycerophosphatase A: OZ911_02830.
  Cardiolipin <=> Phosphatidylglycerol. 2 Phosphatidylglycerol <=> Cardiolipin + Glycerol (R07390, EC 2.7.8.-). Catalysed by cardiolipin synthase A/B: clsB (OZ911_12015), clsB (OZ911_14615), OZ911_23405, cls (OZ911_28590).
  Cardiolipin <=> Phosphatidylglycerol. Phosphatidylglycerol + Phosphatidylethanolamine <=> Cardiolipin + Ethanolamine (R11062, EC 2.7.8.-). Catalysed by cardiolipin synthase C: OZ911_28165.
  D-Glucose 6-phosphate <=> D-Glucose. ATP + D-Glucose <=> ADP + D-Glucose 6-phosphate (R00299, EC 2.7.1.2). Catalysed by glucokinase: OZ911_04965.
  D-Glucose 6-phosphate <=> D-Fructose 6-phosphate (R00771, EC 5.3.1.9). Catalysed by glucose-6-phosphate isomerase: pgi.
  Glutathione <=> Cys-Gly. Glutathione + H2O <=> Cys-Gly + L-Glutamate (R00494, EC 3.4.19.13). Catalysed by gamma-glutamyltranspeptidase / glutathione hydrolase: ggt (OZ911_15840), ggt (OZ911_24455).
  Cys-Gly <=> Glycine + L-Cysteine. Cys-Gly + H2O <=> L-Cysteine + Glycine (R00899, EC 3.4.11.1, 3.4.11.2). Catalysed by leucyl aminopeptidase: OZ911_04830; aminopeptidase N: pepN (OZ911_07575).
